Pathway: beta-Alanine metabolism - Staphylococcus aureus subsp. aureus Z172 (MRSA/VISA)
KEGG pathway sauz00410
Organism: Staphylococcus aureus subsp. aureus Z172 (MRSA/VISA) (Prokaryotes > Bacteria > Bacilli > Staphylococcus)
Genes are placed on KEGG's reference pathway by orthology. The organism may not use every step.
Class: Metabolism > Metabolism of other amino acids

Reactions:
  beta-Alanine <=> 3-Oxopropanoate. beta-Alanine + 2-Oxoglutarate <=> 3-Oxopropanoate + L-Glutamate (R00908, EC 2.6.1.19). Catalysed by 4-aminobutyrate aminotransferase: SAZ172_2722.
  beta-Alanine => Pantothenate. ATP + (R)-Pantoate + beta-Alanine <=> AMP + Diphosphate + Pantothenate (R02473, EC 6.3.2.1). Catalysed by pantoate--beta-alanine ligase: panC (SAZ172_2716).
  L-Aspartate => beta-Alanine. L-Aspartate <=> beta-Alanine + CO2 (R00489, EC 4.1.1.11). Catalysed by aspartate 1-decarboxylase: panD (SAZ172_2715).
  3-Aminopropanal => beta-Alanine. 3-Aminopropanal + NAD+ + H2O <=> beta-Alanine + NADH + H+ (R00904, EC 1.2.1.3). Catalysed by aldehyde dehydrogenase (NAD+): SAZ172_0177, SAZ172_2226.
  4-Aminobutyraldehyde => 4-Aminobutanoate. 4-Aminobutyraldehyde + NAD+ + H2O <=> 4-Aminobutanoate + NADH + H+ (R02549, EC 1.2.1.3). Catalysed by aldehyde dehydrogenase (NAD+): SAZ172_0177, SAZ172_2226.
